Heme synthesis in Corynebacterium pseudodiphtheriticum DSM 44287
Subsystem of AGORA2 Corynebacterium pseudodiphtheriticum DSM 44287, a genome-scale metabolic model of Corynebacterium pseudodiphtheriticum DSM 44287, version 2.01. It holds 10 reactions and 9 genes.

reaction | equation | compartment | EC | gene rule | PMID
G1SAT: glutamate-1-semialdehyde aminotransferase | L-Glutamate 1-semialdehyde ⇌ 5-Amino-4-oxopentanoate | cytosol | 5.4.3.8 | O146_RS0101535 | -
PPBNGS: Porphobilinogen Synthase | 2 5-Amino-4-oxopentanoate → 2 H2O + H+ + Porphobilinogen | cytosol | 4.2.1.24 | O146_RS0101515 | -
HMBS: Hydroxymethylbilane Synthase | H2O + 4 Porphobilinogen → Hydroxymethylbilane + 4 Ammonium | cytosol | 2.5.1.61, 4.3.1.8 | O146_RS0101505 | -
UPP3S: Uroporphyrinogen-Iii Synthase | Hydroxymethylbilane → H2O + Uroporphyrinogen III | cytosol | 4.2.1.75 | O146_RS10695 | -
UPPDC1: Uroporphyrinogen Decarboxylase (Uroporphyrinogen Iii) | 4 H+ + Uroporphyrinogen III → 4 CO2 + Coproporphyrinogen III | cytosol | 4.1.1.37 | O146_RS10705 | -
CPPPGO: Coproporphyrinogen Oxidase (O2 Required) | Coproporphyrinogen III + 2 H+ + O2 → 2 CO2 + 2 H2O + Protoporphyrinogen IX | cytosol | 1.3.3.3 | O146_RS0102805 | -
PPPH: protoporphyrin hydrolase | 3 O2 + 2 Protoporphyrinogen IX → 6 H2O + 2 Protoporphyrin | cytosol | 1.3.3.4 | O146_RS0101530 | -
FCLTc: Ferrochelatase, Cytosol | Fe2+ + Protoporphyrin → 2 H+ + Protoheme | cytosol | - | O146_RS0106190 | -
HEMEOS: Heme O synthase | Farnesyl diphosphate + H2O + Protoheme → Heme O + Diphosphate | cytosol | 2.5.1.- | O146_RS0106050 | -
UPPDC2b: uroporphyrinogen decarboxylase (uroporphyrinogen I) | UroporphyrinogenI + 4 H+ → 4 CO2 + Coproporphyrinogen I | cytosol | 4.1.1.37 | O146_RS10705 | -

Genes: O146_RS0102805, O146_RS0106190, O146_RS0101535, O146_RS0106050, O146_RS0101505, O146_RS0101515, O146_RS0101530, O146_RS10695, O146_RS10705